One subsystem of Lactobacillus ruminis DSM 20403 = NBRC 102161 (Tjmoutinho/Lactobacillus), a genome-scale metabolic model of Ligilactobacillus ruminis DSM 20403 = NBRC 102161: 13 reactions and 12 genes.
The model file names no subsystems; reactions are grouped by the subsystem or pathway that their identifiers have in BiGG, VMH, KEGG or MetaCyc, so a group may be only a fragment of its pathway.

1. 5-Amino-2-oxopentanoate:2-oxoglutarate aminotransferase, EC 2.6.1.9
   2-Oxoglutarate + L-histidinol-phosphate <-> L-Glutamate + imidazole acetol-phosphate  (cytosol)
   Genes: 1423798_._5_._peg_._2017

2. N-Formimino-L-glutamate formiminohydrolase, EC 3.5.3.8
   L-Glutamate + Formamide -> H2O + N-Formimino-L-glutamate  (cytosol)
   Genes: 1423798_._5_._peg_._1016

3. 5-Formiminotetrahydrofolate:L-glutamate N-formiminotransferase, EC 2.1.2.5
   L-Glutamate + 5-Formiminotetrahydrofolate <-> Tetrahydrofolate + N-Formimino-L-glutamate  (cytosol)
   Genes: 1423798_._5_._peg_._896

4. 1-(5-phospho-D-ribosyl)-ATP:diphosphate phospho-alpha-D-ribosyl-transferase, EC 2.4.2.17
   ATP + PRPP -> PPi + H+ + Phosphoribosyl-ATP  (cytosol)
   Genes: 1423798_._5_._peg_._2008

5. Phosphoribosyl-ATP pyrophosphohydrolase, EC 3.6.1.31
   H2O + Phosphoribosyl-ATP -> PPi + 2 H+ + Phosphoribosyl-AMP  (cytosol)
   Genes: 1423798_._5_._peg_._2015 and 1423798_._5_._peg_._2016

6. 1-(5-phospho-D-ribosyl)-AMP 1,6-hydrolase, EC 3.5.4.19
   H2O + Phosphoribosyl-AMP <-> phosphoribosylformiminoaicar-phosphate  (cytosol)
   Genes: 1423798_._5_._peg_._2015 and 1423798_._5_._peg_._2016

7. N-(5'-Phospho-D-ribosylformimino)-5-amino-1- (5''-phospho-D-ribosyl)-4-imidazolecarboxamide ketol-isomerase, EC 5.3.1.16
   H+ + phosphoribosylformiminoaicar-phosphate <-> phosphoribulosylformimino-AICAR-phosphate  (cytosol)
   Genes: 1423798_._5_._peg_._2013

8. Imidazole-glycerol-3-phosphate synthase, EC 2.4.2.-, 4.1.3.-, 4.3.2.10
   L-Glutamine + phosphoribulosylformimino-AICAR-phosphate -> L-Glutamate + 2 H+ + D-erythro-imidazol-glycerol-phosphate + AICAR  (cytosol)
   Genes: 1423798_._5_._peg_._2014

9. D-erythro-1-(Imidazol-4-yl)glycerol 3-phosphate hydro-lyase, EC 4.2.1.19
   D-erythro-imidazol-glycerol-phosphate -> H2O + imidazole acetol-phosphate  (cytosol)
   Genes: 1423798_._5_._peg_._2011

10. L-Histidinol-phosphate phosphohydrolase, EC 3.1.3.15
   H2O + L-histidinol-phosphate -> Phosphate + L-Histidinol  (cytosol)
   Genes: 1423798_._5_._peg_._2006

11. L-Histidinol:NAD+ oxidoreductase, EC 1.1.1.23
   NAD + L-Histidinol <-> NADH + H+ + L-Histidinal  (cytosol)
   Genes: 1423798_._5_._peg_._2010 or 1423798_._5_._peg_._2010

12. L-Histidinal:NAD+ oxidoreductase, EC 1.1.1.23
   H2O + NAD + L-Histidinal -> NADH + 2 H+ + L-Histidine  (cytosol)
   Genes: 1423798_._5_._peg_._2010 or 1423798_._5_._peg_._2010

13. N-Formyl-L-aspartate amidohydrolase, EC 3.5.1.15, 3.5.1.8
   H2O + N-Formyl-L-aspartate <-> L-Aspartate + Formate  (cytosol)
   Genes: 1423798_._5_._peg_._1564

Subsystem: Histidine metabolism